A KEGG organism pathway
Organism: Nocardioides sp. L-11A (Prokaryotes > Bacteria > Actinomycetota > Nocardioides)
Genes are placed on KEGG's reference pathway by orthology. The organism may not use every step.

Interactions and regulation (reference wiring, genes placed by orthology)
- Key: -> activation, -| inhibition, => induced expression, =| repressed expression, --- binding, -+- dissociation, ..> indirect effect, -/- lost interaction, ... state change.
- Sulfate/Thiosulfate is linked to the complex of QJ852_23590 [cysA] + cysT (relation type not given)
- Orthophosphate is linked to the complex of pstB/QJ852_07145 [pstB] + pstA + pstC (relation type not given)
- Lipopolysaccharide is linked to QJ852_08370 [wzt] (relation type not given)
- 4-Amino-5-hydroxymethyl-2-methylpyrimidine/N-Formyl-4-amino-5-aminomethyl-2-methylpyrimidine is linked to QJ852_03415 [thiY] (relation type not given)
- Spermidine/Putrescine is linked to the complex of QJ852_12215 [potA] + QJ852_12205 [potC] (relation type not given)
- Thiamine is linked to the complex of QJ852_24200 [thiQ] + QJ852_24205 [thiP] (relation type not given)
- Fe3+ is linked to QJ852_23225 [afuC] (relation type not given)
- Molybdate is linked to the complex of QJ852_20965 [modC] + modA (relation type not given)
- L-Glutamate is linked to QJ852_05580 [gluA] (relation type not given)
- Maltose/Maltodextrin is linked to ugpC (relation type not given)
- Betaine/Choline/L-Proline is linked to QJ852_26865 [proV] (relation type not given)
- Betaine/Choline/L-Proline is linked to the complex of QJ852_17550 [opuA] + QJ852_17565 [opuC] (relation type not given)
- Galactose oligosaccharide/Cyclomaltodextrin/Maltodextrin is linked to ugpC (relation type not given)
- L-Valine/L-Leucine/L-Isoleucine is linked to the complex of QJ852_15775 [livF] + QJ852_03350 [livK]/QJ852_24895 [livK] (relation type not given)
- Melibiose/Raffinose/Isomaltotriose is linked to ugpC (relation type not given)
- Mannitol/D-Sorbitol is linked to ugpC (relation type not given)
- Sucrose/Maltose/alpha,alpha-Trehalose is linked to ugpC (relation type not given)
- Cellobiose is linked to ugpC (relation type not given)
- alpha-1,5-L-Arabinobiose/alpha-1,5-L-Arabinotriose/alpha-1,5-L-Arabinotetraose is linked to ugpC (relation type not given)
- Chitobiose is linked to ugpC (relation type not given)
- Phospholipid is linked to the complex of QJ852_22895 [mlaF] + QJ852_17085 [mlaE] + QJ852_08630 [mlaD] group (QJ852_08630 [mlaD], QJ852_15160 [mlaD], QJ852_17050 [mlaD], QJ852_17070 [mlaD], QJ852_17075 [mlaD]) (relation type not given)
- Coelichelin/Fe-enterobactin is linked to the complex of QJ852_07525 [fepD] + QJ852_07535 [fepC]/QJ852_11760 [fepC] (relation type not given)
- Fe(III)hydroxamate is linked to the complex of QJ852_19875 [fhuD] + QJ852_19880 [fhuC] (relation type not given)
- D-Glucose/D-Mannose is linked to ugpC (relation type not given)
- Zinc cation is linked to QJ852_11060 [znuC] (relation type not given)
- D-Xylose is linked to QJ852_07895 [xylG] (relation type not given)
- AI-2/D-Ribose/D-Xylose is linked to the complex of QJ852_00590 [rbsA]/QJ852_03185 [rbsA]/QJ852_26250 [rbsA] + QJ852_03180 [rbsB] (relation type not given)
- Cobalt ion is linked to cbiQ (relation type not given)
- Nickel is linked to cbiQ (relation type not given)
- Biotin is linked to QJ852_09300 [bioM] (relation type not given)

Genes
- QJ852_15775: ABC transporter ATP-binding protein [K01996]
- QJ852_03350: branched-chain amino acid ABC transporter substrate-binding protein [K01999]
- QJ852_24895: ABC transporter substrate-binding protein [K01999]
- QJ852_26865: betaine/proline/choline family ABC transporter ATP-binding protein [K02000; EC 7.6.2.9]
- cbiQ (QJ852_19660): cobalt/nickel transport system permease protein [K02008]
- QJ852_23225: ABC transporter ATP-binding protein [K02010; EC 7.2.2.7]
- QJ852_20965: ABC transporter ATP-binding protein [K02017; EC 7.3.2.5]
- modA (QJ852_20955): molybdate transport system substrate-binding protein [K02020]
- pstB (QJ852_04350): (GenBank) phosphate ABC transporter ATP-binding protein PstB [K02036; EC 7.3.2.1]
- QJ852_07145: phosphate ABC transporter ATP-binding protein [K02036; EC 7.3.2.1]
- pstC (QJ852_04340): phosphate transport system permease protein [K02037]
- pstC (QJ852_07115): phosphate transport system permease protein [K02037]
- pstA (QJ852_04345): phosphate transport system permease protein [K02038]
- pstA (QJ852_07120): phosphate transport system permease protein [K02038]
- QJ852_23590: sulfate ABC transporter ATP-binding protein [K02045; EC 7.3.2.3]
- cysT (QJ852_23600): sulfate/thiosulfate transport system permease protein [K02046]
- QJ852_24200: ABC transporter ATP-binding protein [K02062; EC 7.6.2.15]
- QJ852_24205: ABC transporter permease subunit [K02063]
- QJ852_22895: ABC transporter ATP-binding protein [K02065]
- QJ852_17085: ABC transporter permease [K02066]
- QJ852_08630: MlaD family protein [K02067]
- QJ852_15160: MCE family protein [K02067]
- QJ852_17050: MCE family protein [K02067]
- QJ852_17070: MCE family protein [K02067]
- QJ852_17075: MCE family protein [K02067]
- QJ852_17565: ABC transporter substrate-binding protein [K05845]
- QJ852_17550: ATP-binding cassette domain-containing protein [K05847; EC 7.6.2.9]
- QJ852_08370: ABC transporter ATP-binding protein [K09691; EC 7.5.2.14]
- ftsX (QJ852_20015): cell division transport system permease protein [K09811]
- ftsE (QJ852_20020): cell division transport system ATP-binding protein [K09812]
- QJ852_11060: ABC transporter ATP-binding protein [K09817; EC 7.2.2.20]
- QJ852_05580: amino acid ABC transporter ATP-binding protein [K10008; EC 7.4.2.1]
- ugpC (QJ852_20995): multiple sugar transport system ATP-binding protein [K10112; EC 7.5.2.-]
- QJ852_03180: substrate-binding domain-containing protein [K10439]
- QJ852_00590: sugar ABC transporter ATP-binding protein [K10441; EC 7.5.2.7]
- QJ852_03185: sugar ABC transporter ATP-binding protein [K10441; EC 7.5.2.7]
- QJ852_26250: sugar ABC transporter ATP-binding protein [K10441; EC 7.5.2.7]
- QJ852_07895: ATP-binding cassette domain-containing protein [K10545; EC 7.5.2.10]
- QJ852_19880: ABC transporter ATP-binding protein [K10829; EC 7.2.2.16]
- QJ852_12205: ABC transporter permease [K11070]
- QJ852_12215: ABC transporter ATP-binding protein [K11072; EC 7.6.2.11]
- QJ852_03415: ABC transporter substrate-binding protein [K15598]
- cydD (QJ852_12015): ATP-binding cassette, subfamily C, bacterial CydCD [K16014]
- QJ852_09300: ABC transporter ATP-binding protein [K16784; EC 7.6.2.-]
- QJ852_22595: ABC transporter ATP-binding protein [K18887]
- QJ852_07525: iron chelate uptake ABC transporter family permease subunit [K23186]
- QJ852_07535: ABC transporter ATP-binding protein [K23188; EC 7.2.2.17, 7.2.2.-]
- QJ852_11760: ABC transporter ATP-binding protein [K23188; EC 7.2.2.17, 7.2.2.-]
- QJ852_19875: iron-siderophore ABC transporter substrate-binding protein [K23227]

The pathway described above: ABC transporters - Nocardioides sp. L-11A
KEGG pathway nocd02010
Class: Environmental Information Processing > Membrane transport
